One subsystem of Model Exported from COBRA Toolbox (emilpaulitz/PCM), a genome-scale metabolic model of an organism or community that the file does not name: 5926 reactions and 125 genes (part 185 of 223).

reaction | equation | compartment | EC | gene rule | PMID
photosystem II | 2 H2O, water [chloroplast] + 4 H+, proton [chloroplast] + 4 Photon [chloroplast] + 2 Plastoquinone-9 [chloroplast] + 0.00847227 prot_G00024 [chloroplast] + 0.00585607 prot_G00137 [chloroplast] + 0.00852701 prot_G00232 [chloroplast] + 0.0043989 prot_G00284 [chloroplast] + 0.00411388 prot_G00503 [chloroplast] + 0.00354605 prot_G00579 [chloroplast] + 0.0105973 prot_G00800 [chloroplast] + 0.00334461 prot_G00816 [chloroplast] + 0.00747528 prot_G01199 [chloroplast] + 0.0033811 prot_G01568 [chloroplast] + 0.0118793 prot_G01575 [chloroplast] + 0.0266649 prot_G01619 [chloroplast] + 0.0167511 prot_G01767 [chloroplast] + 0.0144323 prot_P56761 [chloroplast] + 0.00342562 prot_P56779 [chloroplast] + 0.00150243 prot_P56781 [chloroplast] + 0.0025454 prot_P56782 [chloroplast] + 0.00239724 prot_P56790 [chloroplast] + 0.00163125 prot_P60129 [chloroplast] + 0.00139477 prot_P61839 [chloroplast] + 0.00161446 prot_P62095 [chloroplast] + 0.00152104 prot_P62100 [chloroplast] + 0.00138054 prot_P62109 [chloroplast] + 0.00172321 prot_P62113 [chloroplast] => O2, oxygen [chloroplast] + 4 H+, proton [thylakoidLumen] + 2 Plastoquinol-9 [chloroplast] | several | 1.10.3.9 | ATTanz_1_CG10110 and ATTanz_1_CG10500 and ATTanz_1_CG10940 and ATTanz_1_CG11350 and ATTanz_1_1G15490 and ATTanz_1_1G42390 and ATTanz_1_1G59910 and ATTanz_1_1G70640 and ATTanz_1_2G14190 and ATTanz_1_2G29960 and ATTanz_1_3G30260 and ATTanz_1_3G46540 and ATTanz_1_4G14150 and AtCg00070 and AtCg00080 and AtCg00220 and AtCg00270 and AtCg00300 and AtCg00550 and AtCg00560 and AtCg00570 and AtCg00580 and AtCg00690 and AtCg00700 | -
photosystem II | 2 H2O, water [chloroplast] + 4 H+, proton [chloroplast] + 4 Photon [chloroplast] + 2 Plastoquinone-9 [chloroplast] + 0.00847227 prot_G00024 [chloroplast] + 0.00585607 prot_G00137 [chloroplast] + 0.00852701 prot_G00232 [chloroplast] + 0.0043989 prot_G00284 [chloroplast] + 0.00411388 prot_G00503 [chloroplast] + 0.00354605 prot_G00579 [chloroplast] + 0.0105973 prot_G00800 [chloroplast] + 0.00334461 prot_G00816 [chloroplast] + 0.00747528 prot_G01199 [chloroplast] + 0.0118793 prot_G01575 [chloroplast] + 0.0266649 prot_G01619 [chloroplast] + 0.0170967 prot_G01639 [chloroplast] + 0.0033811 prot_G01765 [chloroplast] + 0.0144323 prot_P56761 [chloroplast] + 0.00342562 prot_P56779 [chloroplast] + 0.00150243 prot_P56781 [chloroplast] + 0.0025454 prot_P56782 [chloroplast] + 0.00239724 prot_P56790 [chloroplast] + 0.00163125 prot_P60129 [chloroplast] + 0.00139477 prot_P61839 [chloroplast] + 0.00161446 prot_P62095 [chloroplast] + 0.00152104 prot_P62100 [chloroplast] + 0.00138054 prot_P62109 [chloroplast] + 0.00172321 prot_P62113 [chloroplast] => O2, oxygen [chloroplast] + 4 H+, proton [thylakoidLumen] + 2 Plastoquinol-9 [chloroplast] | several | 1.10.3.9 | ATTanz_1_CG10110 and ATTanz_1_CG10500 and ATTanz_1_CG10930 and ATTanz_1_CG11360 and ATTanz_1_1G15490 and ATTanz_1_1G42390 and ATTanz_1_1G59910 and ATTanz_1_1G70640 and ATTanz_1_2G14190 and ATTanz_1_2G29960 and ATTanz_1_3G30260 and ATTanz_1_3G46540 and ATTanz_1_4G14150 and AtCg00070 and AtCg00080 and AtCg00220 and AtCg00270 and AtCg00300 and AtCg00550 and AtCg00560 and AtCg00570 and AtCg00580 and AtCg00690 and AtCg00700 | -
photosystem II | 2 H2O, water [chloroplast] + 4 H+, proton [chloroplast] + 4 Photon [chloroplast] + 2 Plastoquinone-9 [chloroplast] + 0.00847227 prot_G00024 [chloroplast] + 0.00585607 prot_G00137 [chloroplast] + 0.00852701 prot_G00232 [chloroplast] + 0.0043989 prot_G00284 [chloroplast] + 0.00411388 prot_G00503 [chloroplast] + 0.00354605 prot_G00579 [chloroplast] + 0.0105973 prot_G00800 [chloroplast] + 0.00334461 prot_G00816 [chloroplast] + 0.00747528 prot_G01199 [chloroplast] + 0.0162694 prot_G01576 [chloroplast] + 0.0106965 prot_G01588 [chloroplast] + 0.0033811 prot_G01664 [chloroplast] + 0.0266649 prot_G01698 [chloroplast] + 0.0144323 prot_P56761 [chloroplast] + 0.00342562 prot_P56779 [chloroplast] + 0.00150243 prot_P56781 [chloroplast] + 0.0025454 prot_P56782 [chloroplast] + 0.00239724 prot_P56790 [chloroplast] + 0.00163125 prot_P60129 [chloroplast] + 0.00139477 prot_P61839 [chloroplast] + 0.00161446 prot_P62095 [chloroplast] + 0.00152104 prot_P62100 [chloroplast] + 0.00138054 prot_P62109 [chloroplast] + 0.00172321 prot_P62113 [chloroplast] => O2, oxygen [chloroplast] + 4 H+, proton [thylakoidLumen] + 2 Plastoquinol-9 [chloroplast] | several | 1.10.3.9 | ATTanz_1_CG10360 and ATTanz_1_CG10540 and ATTanz_1_CG10730 and ATTanz_1_CG11260 and ATTanz_1_1G15490 and ATTanz_1_1G42390 and ATTanz_1_1G59910 and ATTanz_1_1G70640 and ATTanz_1_2G14190 and ATTanz_1_2G29960 and ATTanz_1_3G30260 and ATTanz_1_3G46540 and ATTanz_1_4G14150 and AtCg00070 and AtCg00080 and AtCg00220 and AtCg00270 and AtCg00300 and AtCg00550 and AtCg00560 and AtCg00570 and AtCg00580 and AtCg00690 and AtCg00700 | -
photosystem II | 2 H2O, water [chloroplast] + 4 H+, proton [chloroplast] + 4 Photon [chloroplast] + 2 Plastoquinone-9 [chloroplast] + 0.00847227 prot_G00024 [chloroplast] + 0.00585607 prot_G00137 [chloroplast] + 0.00852701 prot_G00232 [chloroplast] + 0.0043989 prot_G00284 [chloroplast] + 0.00411388 prot_G00503 [chloroplast] + 0.00354605 prot_G00579 [chloroplast] + 0.0105973 prot_G00800 [chloroplast] + 0.00334461 prot_G00816 [chloroplast] + 0.00747528 prot_G01199 [chloroplast] + 0.0033811 prot_G01568 [chloroplast] + 0.0118793 prot_G01589 [chloroplast] + 0.0266649 prot_G01619 [chloroplast] + 0.0170967 prot_G01717 [chloroplast] + 0.0144323 prot_P56761 [chloroplast] + 0.00342562 prot_P56779 [chloroplast] + 0.00150243 prot_P56781 [chloroplast] + 0.0025454 prot_P56782 [chloroplast] + 0.00239724 prot_P56790 [chloroplast] + 0.00163125 prot_P60129 [chloroplast] + 0.00139477 prot_P61839 [chloroplast] + 0.00161446 prot_P62095 [chloroplast] + 0.00152104 prot_P62100 [chloroplast] + 0.00138054 prot_P62109 [chloroplast] + 0.00172321 prot_P62113 [chloroplast] => O2, oxygen [chloroplast] + 4 H+, proton [thylakoidLumen] + 2 Plastoquinol-9 [chloroplast] | several | 1.10.3.9 | ATTanz_1_CG10300 and ATTanz_1_CG10500 and ATTanz_1_CG10940 and ATTanz_1_CG11150 and ATTanz_1_1G15490 and ATTanz_1_1G42390 and ATTanz_1_1G59910 and ATTanz_1_1G70640 and ATTanz_1_2G14190 and ATTanz_1_2G29960 and ATTanz_1_3G30260 and ATTanz_1_3G46540 and ATTanz_1_4G14150 and AtCg00070 and AtCg00080 and AtCg00220 and AtCg00270 and AtCg00300 and AtCg00550 and AtCg00560 and AtCg00570 and AtCg00580 and AtCg00690 and AtCg00700 | -
photosystem II | 2 H2O, water [chloroplast] + 4 H+, proton [chloroplast] + 4 Photon [chloroplast] + 2 Plastoquinone-9 [chloroplast] + 0.00847227 prot_G00024 [chloroplast] + 0.00585607 prot_G00137 [chloroplast] + 0.00852701 prot_G00232 [chloroplast] + 0.0043989 prot_G00284 [chloroplast] + 0.00411388 prot_G00503 [chloroplast] + 0.00354605 prot_G00579 [chloroplast] + 0.0105973 prot_G00800 [chloroplast] + 0.00334461 prot_G00816 [chloroplast] + 0.00747528 prot_G01199 [chloroplast] + 0.0118793 prot_G01589 [chloroplast] + 0.0266649 prot_G01619 [chloroplast] + 0.0170967 prot_G01639 [chloroplast] + 0.0033811 prot_G01740 [chloroplast] + 0.0144323 prot_P56761 [chloroplast] + 0.00342562 prot_P56779 [chloroplast] + 0.00150243 prot_P56781 [chloroplast] + 0.0025454 prot_P56782 [chloroplast] + 0.00239724 prot_P56790 [chloroplast] + 0.00163125 prot_P60129 [chloroplast] + 0.00139477 prot_P61839 [chloroplast] + 0.00161446 prot_P62095 [chloroplast] + 0.00152104 prot_P62100 [chloroplast] + 0.00138054 prot_P62109 [chloroplast] + 0.00172321 prot_P62113 [chloroplast] => O2, oxygen [chloroplast] + 4 H+, proton [thylakoidLumen] + 2 Plastoquinol-9 [chloroplast] | several | 1.10.3.9 | ATTanz_1_CG10300 and ATTanz_1_CG10500 and ATTanz_1_CG10930 and ATTanz_1_CG11160 and ATTanz_1_1G15490 and ATTanz_1_1G42390 and ATTanz_1_1G59910 and ATTanz_1_1G70640 and ATTanz_1_2G14190 and ATTanz_1_2G29960 and ATTanz_1_3G30260 and ATTanz_1_3G46540 and ATTanz_1_4G14150 and AtCg00070 and AtCg00080 and AtCg00220 and AtCg00270 and AtCg00300 and AtCg00550 and AtCg00560 and AtCg00570 and AtCg00580 and AtCg00690 and AtCg00700 | -
photosystem II | 2 H2O, water [chloroplast] + 4 H+, proton [chloroplast] + 4 Photon [chloroplast] + 2 Plastoquinone-9 [chloroplast] + 0.00847227 prot_G00024 [chloroplast] + 0.00585607 prot_G00137 [chloroplast] + 0.00852701 prot_G00232 [chloroplast] + 0.0043989 prot_G00284 [chloroplast] + 0.00411388 prot_G00503 [chloroplast] + 0.00354605 prot_G00579 [chloroplast] + 0.00334461 prot_G00816 [chloroplast] + 0.00721216 prot_G01079 [chloroplast] + 0.0106338 prot_G01365 [chloroplast] + 0.0118793 prot_G01589 [chloroplast] + 0.0170967 prot_G01717 [chloroplast] + 0.0033811 prot_G01722 [chloroplast] + 0.014829 prot_G01779 [chloroplast] + 0.0144323 prot_P56761 [chloroplast] + 0.00342562 prot_P56779 [chloroplast] + 0.00150243 prot_P56781 [chloroplast] + 0.0025454 prot_P56782 [chloroplast] + 0.00239724 prot_P56790 [chloroplast] + 0.00163125 prot_P60129 [chloroplast] + 0.00139477 prot_P61839 [chloroplast] + 0.00161446 prot_P62095 [chloroplast] + 0.00152104 prot_P62100 [chloroplast] + 0.00138054 prot_P62109 [chloroplast] + 0.00172321 prot_P62113 [chloroplast] => O2, oxygen [chloroplast] + 4 H+, proton [thylakoidLumen] + 2 Plastoquinol-9 [chloroplast] | several | 1.10.3.9 | ATTanz_1_CG10300 and ATTanz_1_CG10430 and ATTanz_1_CG11150 and ATTanz_1_CG11460 and ATTanz_1_1G15490 and ATTanz_1_1G42390 and ATTanz_1_1G59910 and ATTanz_1_1G70640 and ATTanz_1_2G14190 and ATTanz_1_2G29960 and ATTanz_1_3G30260 and ATTanz_1_4G28350 and ATTanz_1_5G66040 and AtCg00070 and AtCg00080 and AtCg00220 and AtCg00270 and AtCg00300 and AtCg00550 and AtCg00560 and AtCg00570 and AtCg00580 and AtCg00690 and AtCg00700 | -
photosystem II | 2 H2O, water [chloroplast] + 4 H+, proton [chloroplast] + 4 Photon [chloroplast] + 2 Plastoquinone-9 [chloroplast] + 0.00847227 prot_G00024 [chloroplast] + 0.00585607 prot_G00137 [chloroplast] + 0.00852701 prot_G00232 [chloroplast] + 0.0043989 prot_G00284 [chloroplast] + 0.00411388 prot_G00503 [chloroplast] + 0.00354605 prot_G00579 [chloroplast] + 0.0105973 prot_G00800 [chloroplast] + 0.00334461 prot_G00816 [chloroplast] + 0.00747528 prot_G01199 [chloroplast] + 0.0162694 prot_G01576 [chloroplast] + 0.0118793 prot_G01589 [chloroplast] + 0.0266649 prot_G01619 [chloroplast] + 0.0033811 prot_G01765 [chloroplast] + 0.0144323 prot_P56761 [chloroplast] + 0.00342562 prot_P56779 [chloroplast] + 0.00150243 prot_P56781 [chloroplast] + 0.0025454 prot_P56782 [chloroplast] + 0.00239724 prot_P56790 [chloroplast] + 0.00163125 prot_P60129 [chloroplast] + 0.00139477 prot_P61839 [chloroplast] + 0.00161446 prot_P62095 [chloroplast] + 0.00152104 prot_P62100 [chloroplast] + 0.00138054 prot_P62109 [chloroplast] + 0.00172321 prot_P62113 [chloroplast] => O2, oxygen [chloroplast] + 4 H+, proton [thylakoidLumen] + 2 Plastoquinol-9 [chloroplast] | several | 1.10.3.9 | ATTanz_1_CG10300 and ATTanz_1_CG10500 and ATTanz_1_CG10730 and ATTanz_1_CG11360 and ATTanz_1_1G15490 and ATTanz_1_1G42390 and ATTanz_1_1G59910 and ATTanz_1_1G70640 and ATTanz_1_2G14190 and ATTanz_1_2G29960 and ATTanz_1_3G30260 and ATTanz_1_3G46540 and ATTanz_1_4G14150 and AtCg00070 and AtCg00080 and AtCg00220 and AtCg00270 and AtCg00300 and AtCg00550 and AtCg00560 and AtCg00570 and AtCg00580 and AtCg00690 and AtCg00700 | -
photosystem II | 2 H2O, water [chloroplast] + 4 H+, proton [chloroplast] + 4 Photon [chloroplast] + 2 Plastoquinone-9 [chloroplast] + 0.00847227 prot_G00024 [chloroplast] + 0.00585607 prot_G00137 [chloroplast] + 0.00852701 prot_G00232 [chloroplast] + 0.0043989 prot_G00284 [chloroplast] + 0.00411388 prot_G00503 [chloroplast] + 0.00354605 prot_G00579 [chloroplast] + 0.0105973 prot_G00800 [chloroplast] + 0.00334461 prot_G00816 [chloroplast] + 0.00747528 prot_G01199 [chloroplast] + 0.0118793 prot_G01575 [chloroplast] + 0.0033811 prot_G01636 [chloroplast] + 0.0266649 prot_G01696 [chloroplast] + 0.0170967 prot_G01717 [chloroplast] + 0.0144323 prot_P56761 [chloroplast] + 0.00342562 prot_P56779 [chloroplast] + 0.00150243 prot_P56781 [chloroplast] + 0.0025454 prot_P56782 [chloroplast] + 0.00239724 prot_P56790 [chloroplast] + 0.00163125 prot_P60129 [chloroplast] + 0.00139477 prot_P61839 [chloroplast] + 0.00161446 prot_P62095 [chloroplast] + 0.00152104 prot_P62100 [chloroplast] + 0.00138054 prot_P62109 [chloroplast] + 0.00172321 prot_P62113 [chloroplast] => O2, oxygen [chloroplast] + 4 H+, proton [thylakoidLumen] + 2 Plastoquinol-9 [chloroplast] | several | 1.10.3.9 | ATTanz_1_CG10110 and ATTanz_1_CG10590 and ATTanz_1_CG11040 and ATTanz_1_CG11150 and ATTanz_1_1G15490 and ATTanz_1_1G42390 and ATTanz_1_1G59910 and ATTanz_1_1G70640 and ATTanz_1_2G14190 and ATTanz_1_2G29960 and ATTanz_1_3G30260 and ATTanz_1_3G46540 and ATTanz_1_4G14150 and AtCg00070 and AtCg00080 and AtCg00220 and AtCg00270 and AtCg00300 and AtCg00550 and AtCg00560 and AtCg00570 and AtCg00580 and AtCg00690 and AtCg00700 | -
photosystem II | 2 H2O, water [chloroplast] + 4 H+, proton [chloroplast] + 4 Photon [chloroplast] + 2 Plastoquinone-9 [chloroplast] + 0.00847227 prot_G00024 [chloroplast] + 0.00585607 prot_G00137 [chloroplast] + 0.00852701 prot_G00232 [chloroplast] + 0.0043989 prot_G00284 [chloroplast] + 0.00411388 prot_G00503 [chloroplast] + 0.00354605 prot_G00579 [chloroplast] + 0.0105973 prot_G00800 [chloroplast] + 0.00334461 prot_G00816 [chloroplast] + 0.00747528 prot_G01199 [chloroplast] + 0.0118793 prot_G01575 [chloroplast] + 0.0170967 prot_G01601 [chloroplast] + 0.0266649 prot_G01696 [chloroplast] + 0.0033811 prot_G01740 [chloroplast] + 0.0144323 prot_P56761 [chloroplast] + 0.00342562 prot_P56779 [chloroplast] + 0.00150243 prot_P56781 [chloroplast] + 0.0025454 prot_P56782 [chloroplast] + 0.00239724 prot_P56790 [chloroplast] + 0.00163125 prot_P60129 [chloroplast] + 0.00139477 prot_P61839 [chloroplast] + 0.00161446 prot_P62095 [chloroplast] + 0.00152104 prot_P62100 [chloroplast] + 0.00138054 prot_P62109 [chloroplast] + 0.00172321 prot_P62113 [chloroplast] => O2, oxygen [chloroplast] + 4 H+, proton [thylakoidLumen] + 2 Plastoquinol-9 [chloroplast] | several | 1.10.3.9 | ATTanz_1_CG10110 and ATTanz_1_CG10590 and ATTanz_1_CG11030 and ATTanz_1_CG11160 and ATTanz_1_1G15490 and ATTanz_1_1G42390 and ATTanz_1_1G59910 and ATTanz_1_1G70640 and ATTanz_1_2G14190 and ATTanz_1_2G29960 and ATTanz_1_3G30260 and ATTanz_1_3G46540 and ATTanz_1_4G14150 and AtCg00070 and AtCg00080 and AtCg00220 and AtCg00270 and AtCg00300 and AtCg00550 and AtCg00560 and AtCg00570 and AtCg00580 and AtCg00690 and AtCg00700 | -
photosystem II | 2 H2O, water [chloroplast] + 4 H+, proton [chloroplast] + 4 Photon [chloroplast] + 2 Plastoquinone-9 [chloroplast] + 0.00847227 prot_G00024 [chloroplast] + 0.00585607 prot_G00137 [chloroplast] + 0.00852701 prot_G00232 [chloroplast] + 0.0043989 prot_G00284 [chloroplast] + 0.00411388 prot_G00503 [chloroplast] + 0.00354605 prot_G00579 [chloroplast] + 0.0105973 prot_G00800 [chloroplast] + 0.00334461 prot_G00816 [chloroplast] + 0.00747528 prot_G01199 [chloroplast] + 0.0033811 prot_G01568 [chloroplast] + 0.0118793 prot_G01575 [chloroplast] + 0.0170967 prot_G01673 [chloroplast] + 0.0266649 prot_G01696 [chloroplast] + 0.0144323 prot_P56761 [chloroplast] + 0.00342562 prot_P56779 [chloroplast] + 0.00150243 prot_P56781 [chloroplast] + 0.0025454 prot_P56782 [chloroplast] + 0.00239724 prot_P56790 [chloroplast] + 0.00163125 prot_P60129 [chloroplast] + 0.00139477 prot_P61839 [chloroplast] + 0.00161446 prot_P62095 [chloroplast] + 0.00152104 prot_P62100 [chloroplast] + 0.00138054 prot_P62109 [chloroplast] + 0.00172321 prot_P62113 [chloroplast] => O2, oxygen [chloroplast] + 4 H+, proton [thylakoidLumen] + 2 Plastoquinol-9 [chloroplast] | several | 1.10.3.9 | ATTanz_1_CG10110 and ATTanz_1_CG10590 and ATTanz_1_CG10940 and ATTanz_1_CG11250 and ATTanz_1_1G15490 and ATTanz_1_1G42390 and ATTanz_1_1G59910 and ATTanz_1_1G70640 and ATTanz_1_2G14190 and ATTanz_1_2G29960 and ATTanz_1_3G30260 and ATTanz_1_3G46540 and ATTanz_1_4G14150 and AtCg00070 and AtCg00080 and AtCg00220 and AtCg00270 and AtCg00300 and AtCg00550 and AtCg00560 and AtCg00570 and AtCg00580 and AtCg00690 and AtCg00700 | -
photosystem II | 2 H2O, water [chloroplast] + 4 H+, proton [chloroplast] + 4 Photon [chloroplast] + 2 Plastoquinone-9 [chloroplast] + 0.00847227 prot_G00024 [chloroplast] + 0.00585607 prot_G00137 [chloroplast] + 0.00852701 prot_G00232 [chloroplast] + 0.0043989 prot_G00284 [chloroplast] + 0.00411388 prot_G00503 [chloroplast] + 0.00354605 prot_G00579 [chloroplast] + 0.0105973 prot_G00800 [chloroplast] + 0.00334461 prot_G00816 [chloroplast] + 0.00747528 prot_G01199 [chloroplast] + 0.0118793 prot_G01575 [chloroplast] + 0.0170967 prot_G01639 [chloroplast] + 0.0033811 prot_G01664 [chloroplast] + 0.0266649 prot_G01696 [chloroplast] + 0.0144323 prot_P56761 [chloroplast] + 0.00342562 prot_P56779 [chloroplast] + 0.00150243 prot_P56781 [chloroplast] + 0.0025454 prot_P56782 [chloroplast] + 0.00239724 prot_P56790 [chloroplast] + 0.00163125 prot_P60129 [chloroplast] + 0.00139477 prot_P61839 [chloroplast] + 0.00161446 prot_P62095 [chloroplast] + 0.00152104 prot_P62100 [chloroplast] + 0.00138054 prot_P62109 [chloroplast] + 0.00172321 prot_P62113 [chloroplast] => O2, oxygen [chloroplast] + 4 H+, proton [thylakoidLumen] + 2 Plastoquinol-9 [chloroplast] | several | 1.10.3.9 | ATTanz_1_CG10110 and ATTanz_1_CG10590 and ATTanz_1_CG10930 and ATTanz_1_CG11260 and ATTanz_1_1G15490 and ATTanz_1_1G42390 and ATTanz_1_1G59910 and ATTanz_1_1G70640 and ATTanz_1_2G14190 and ATTanz_1_2G29960 and ATTanz_1_3G30260 and ATTanz_1_3G46540 and ATTanz_1_4G14150 and AtCg00070 and AtCg00080 and AtCg00220 and AtCg00270 and AtCg00300 and AtCg00550 and AtCg00560 and AtCg00570 and AtCg00580 and AtCg00690 and AtCg00700 | -
photosystem II | 2 H2O, water [chloroplast] + 4 H+, proton [chloroplast] + 4 Photon [chloroplast] + 2 Plastoquinone-9 [chloroplast] + 0.00847227 prot_G00024 [chloroplast] + 0.00585607 prot_G00137 [chloroplast] + 0.00852701 prot_G00232 [chloroplast] + 0.0043989 prot_G00284 [chloroplast] + 0.00411388 prot_G00503 [chloroplast] + 0.00354605 prot_G00579 [chloroplast] + 0.0105973 prot_G00800 [chloroplast] + 0.00334461 prot_G00816 [chloroplast] + 0.00747528 prot_G01199 [chloroplast] + 0.0118793 prot_G01575 [chloroplast] + 0.0162694 prot_G01576 [chloroplast] + 0.0266649 prot_G01696 [chloroplast] + 0.0033811 prot_G01722 [chloroplast] + 0.0144323 prot_P56761 [chloroplast] + 0.00342562 prot_P56779 [chloroplast] + 0.00150243 prot_P56781 [chloroplast] + 0.0025454 prot_P56782 [chloroplast] + 0.00239724 prot_P56790 [chloroplast] + 0.00163125 prot_P60129 [chloroplast] + 0.00139477 prot_P61839 [chloroplast] + 0.00161446 prot_P62095 [chloroplast] + 0.00152104 prot_P62100 [chloroplast] + 0.00138054 prot_P62109 [chloroplast] + 0.00172321 prot_P62113 [chloroplast] => O2, oxygen [chloroplast] + 4 H+, proton [thylakoidLumen] + 2 Plastoquinol-9 [chloroplast] | several | 1.10.3.9 | ATTanz_1_CG10110 and ATTanz_1_CG10590 and ATTanz_1_CG10730 and ATTanz_1_CG11460 and ATTanz_1_1G15490 and ATTanz_1_1G42390 and ATTanz_1_1G59910 and ATTanz_1_1G70640 and ATTanz_1_2G14190 and ATTanz_1_2G29960 and ATTanz_1_3G30260 and ATTanz_1_3G46540 and ATTanz_1_4G14150 and AtCg00070 and AtCg00080 and AtCg00220 and AtCg00270 and AtCg00300 and AtCg00550 and AtCg00560 and AtCg00570 and AtCg00580 and AtCg00690 and AtCg00700 | -
photosystem II | 2 H2O, water [chloroplast] + 4 H+, proton [chloroplast] + 4 Photon [chloroplast] + 2 Plastoquinone-9 [chloroplast] + 0.00847227 prot_G00024 [chloroplast] + 0.00585607 prot_G00137 [chloroplast] + 0.00852701 prot_G00232 [chloroplast] + 0.0043989 prot_G00284 [chloroplast] + 0.00411388 prot_G00503 [chloroplast] + 0.00354605 prot_G00579 [chloroplast] + 0.0105973 prot_G00800 [chloroplast] + 0.00334461 prot_G00816 [chloroplast] + 0.00747528 prot_G01199 [chloroplast] + 0.0266649 prot_G01698 [chloroplast] + 0.0170967 prot_G01717 [chloroplast] + 0.0118793 prot_G01726 [chloroplast] + 0.0033811 prot_G01740 [chloroplast] + 0.0144323 prot_P56761 [chloroplast] + 0.00342562 prot_P56779 [chloroplast] + 0.00150243 prot_P56781 [chloroplast] + 0.0025454 prot_P56782 [chloroplast] + 0.00239724 prot_P56790 [chloroplast] + 0.00163125 prot_P60129 [chloroplast] + 0.00139477 prot_P61839 [chloroplast] + 0.00161446 prot_P62095 [chloroplast] + 0.00152104 prot_P62100 [chloroplast] + 0.00138054 prot_P62109 [chloroplast] + 0.00172321 prot_P62113 [chloroplast] => O2, oxygen [chloroplast] + 4 H+, proton [thylakoidLumen] + 2 Plastoquinol-9 [chloroplast] | several | 1.10.3.9 | ATTanz_1_CG10040 and ATTanz_1_CG10540 and ATTanz_1_CG11150 and ATTanz_1_CG11160 and ATTanz_1_1G15490 and ATTanz_1_1G42390 and ATTanz_1_1G59910 and ATTanz_1_1G70640 and ATTanz_1_2G14190 and ATTanz_1_2G29960 and ATTanz_1_3G30260 and ATTanz_1_3G46540 and ATTanz_1_4G14150 and AtCg00070 and AtCg00080 and AtCg00220 and AtCg00270 and AtCg00300 and AtCg00550 and AtCg00560 and AtCg00570 and AtCg00580 and AtCg00690 and AtCg00700 | -
photosystem II | 2 H2O, water [chloroplast] + 4 H+, proton [chloroplast] + 4 Photon [chloroplast] + 2 Plastoquinone-9 [chloroplast] + 0.00847227 prot_G00024 [chloroplast] + 0.00585607 prot_G00137 [chloroplast] + 0.00852701 prot_G00232 [chloroplast] + 0.0043989 prot_G00284 [chloroplast] + 0.00411388 prot_G00503 [chloroplast] + 0.00354605 prot_G00579 [chloroplast] + 0.0105973 prot_G00800 [chloroplast] + 0.00334461 prot_G00816 [chloroplast] + 0.00747528 prot_G01199 [chloroplast] + 0.0033811 prot_G01568 [chloroplast] + 0.0106965 prot_G01588 [chloroplast] + 0.0170967 prot_G01717 [chloroplast] + 0.014829 prot_G01779 [chloroplast] + 0.0144323 prot_P56761 [chloroplast] + 0.00342562 prot_P56779 [chloroplast] + 0.00150243 prot_P56781 [chloroplast] + 0.0025454 prot_P56782 [chloroplast] + 0.00239724 prot_P56790 [chloroplast] + 0.00163125 prot_P60129 [chloroplast] + 0.00139477 prot_P61839 [chloroplast] + 0.00161446 prot_P62095 [chloroplast] + 0.00152104 prot_P62100 [chloroplast] + 0.00138054 prot_P62109 [chloroplast] + 0.00172321 prot_P62113 [chloroplast] => O2, oxygen [chloroplast] + 4 H+, proton [thylakoidLumen] + 2 Plastoquinol-9 [chloroplast] | several | 1.10.3.9 | ATTanz_1_CG10360 and ATTanz_1_CG10430 and ATTanz_1_CG10940 and ATTanz_1_CG11150 and ATTanz_1_1G15490 and ATTanz_1_1G42390 and ATTanz_1_1G59910 and ATTanz_1_1G70640 and ATTanz_1_2G14190 and ATTanz_1_2G29960 and ATTanz_1_3G30260 and ATTanz_1_3G46540 and ATTanz_1_4G14150 and AtCg00070 and AtCg00080 and AtCg00220 and AtCg00270 and AtCg00300 and AtCg00550 and AtCg00560 and AtCg00570 and AtCg00580 and AtCg00690 and AtCg00700 | -
photosystem II | 2 H2O, water [chloroplast] + 4 H+, proton [chloroplast] + 4 Photon [chloroplast] + 2 Plastoquinone-9 [chloroplast] + 0.00847227 prot_G00024 [chloroplast] + 0.00585607 prot_G00137 [chloroplast] + 0.00852701 prot_G00232 [chloroplast] + 0.0043989 prot_G00284 [chloroplast] + 0.00411388 prot_G00503 [chloroplast] + 0.00354605 prot_G00579 [chloroplast] + 0.0105973 prot_G00800 [chloroplast] + 0.00334461 prot_G00816 [chloroplast] + 0.00747528 prot_G01199 [chloroplast] + 0.0106965 prot_G01588 [chloroplast] + 0.0170967 prot_G01639 [chloroplast] + 0.0033811 prot_G01740 [chloroplast] + 0.014829 prot_G01779 [chloroplast] + 0.0144323 prot_P56761 [chloroplast] + 0.00342562 prot_P56779 [chloroplast] + 0.00150243 prot_P56781 [chloroplast] + 0.0025454 prot_P56782 [chloroplast] + 0.00239724 prot_P56790 [chloroplast] + 0.00163125 prot_P60129 [chloroplast] + 0.00139477 prot_P61839 [chloroplast] + 0.00161446 prot_P62095 [chloroplast] + 0.00152104 prot_P62100 [chloroplast] + 0.00138054 prot_P62109 [chloroplast] + 0.00172321 prot_P62113 [chloroplast] => O2, oxygen [chloroplast] + 4 H+, proton [thylakoidLumen] + 2 Plastoquinol-9 [chloroplast] | several | 1.10.3.9 | ATTanz_1_CG10360 and ATTanz_1_CG10430 and ATTanz_1_CG10930 and ATTanz_1_CG11160 and ATTanz_1_1G15490 and ATTanz_1_1G42390 and ATTanz_1_1G59910 and ATTanz_1_1G70640 and ATTanz_1_2G14190 and ATTanz_1_2G29960 and ATTanz_1_3G30260 and ATTanz_1_3G46540 and ATTanz_1_4G14150 and AtCg00070 and AtCg00080 and AtCg00220 and AtCg00270 and AtCg00300 and AtCg00550 and AtCg00560 and AtCg00570 and AtCg00580 and AtCg00690 and AtCg00700 | -
photosystem II | 2 H2O, water [chloroplast] + 4 H+, proton [chloroplast] + 4 Photon [chloroplast] + 2 Plastoquinone-9 [chloroplast] + 0.00847227 prot_G00024 [chloroplast] + 0.00585607 prot_G00137 [chloroplast] + 0.00852701 prot_G00232 [chloroplast] + 0.0043989 prot_G00284 [chloroplast] + 0.00411388 prot_G00503 [chloroplast] + 0.00354605 prot_G00579 [chloroplast] + 0.0105973 prot_G00800 [chloroplast] + 0.00334461 prot_G00816 [chloroplast] + 0.00747528 prot_G01199 [chloroplast] + 0.0162694 prot_G01576 [chloroplast] + 0.0106965 prot_G01588 [chloroplast] + 0.0033811 prot_G01765 [chloroplast] + 0.014829 prot_G01779 [chloroplast] + 0.0144323 prot_P56761 [chloroplast] + 0.00342562 prot_P56779 [chloroplast] + 0.00150243 prot_P56781 [chloroplast] + 0.0025454 prot_P56782 [chloroplast] + 0.00239724 prot_P56790 [chloroplast] + 0.00163125 prot_P60129 [chloroplast] + 0.00139477 prot_P61839 [chloroplast] + 0.00161446 prot_P62095 [chloroplast] + 0.00152104 prot_P62100 [chloroplast] + 0.00138054 prot_P62109 [chloroplast] + 0.00172321 prot_P62113 [chloroplast] => O2, oxygen [chloroplast] + 4 H+, proton [thylakoidLumen] + 2 Plastoquinol-9 [chloroplast] | several | 1.10.3.9 | ATTanz_1_CG10360 and ATTanz_1_CG10430 and ATTanz_1_CG10730 and ATTanz_1_CG11360 and ATTanz_1_1G15490 and ATTanz_1_1G42390 and ATTanz_1_1G59910 and ATTanz_1_1G70640 and ATTanz_1_2G14190 and ATTanz_1_2G29960 and ATTanz_1_3G30260 and ATTanz_1_3G46540 and ATTanz_1_4G14150 and AtCg00070 and AtCg00080 and AtCg00220 and AtCg00270 and AtCg00300 and AtCg00550 and AtCg00560 and AtCg00570 and AtCg00580 and AtCg00690 and AtCg00700 | -
photosystem II | 2 H2O, water [chloroplast] + 4 H+, proton [chloroplast] + 4 Photon [chloroplast] + 2 Plastoquinone-9 [chloroplast] + 0.00847227 prot_G00024 [chloroplast] + 0.00585607 prot_G00137 [chloroplast] + 0.00852701 prot_G00232 [chloroplast] + 0.0043989 prot_G00284 [chloroplast] + 0.00411388 prot_G00503 [chloroplast] + 0.00354605 prot_G00579 [chloroplast] + 0.00334461 prot_G00816 [chloroplast] + 0.00721216 prot_G01079 [chloroplast] + 0.0106338 prot_G01365 [chloroplast] + 0.0033811 prot_G01664 [chloroplast] + 0.0266649 prot_G01698 [chloroplast] + 0.0118793 prot_G01706 [chloroplast] + 0.0167511 prot_G01767 [chloroplast] + 0.0144323 prot_P56761 [chloroplast] + 0.00342562 prot_P56779 [chloroplast] + 0.00150243 prot_P56781 [chloroplast] + 0.0025454 prot_P56782 [chloroplast] + 0.00239724 prot_P56790 [chloroplast] + 0.00163125 prot_P60129 [chloroplast] + 0.00139477 prot_P61839 [chloroplast] + 0.00161446 prot_P62095 [chloroplast] + 0.00152104 prot_P62100 [chloroplast] + 0.00138054 prot_P62109 [chloroplast] + 0.00172321 prot_P62113 [chloroplast] => O2, oxygen [chloroplast] + 4 H+, proton [thylakoidLumen] + 2 Plastoquinol-9 [chloroplast] | several | 1.10.3.9 | ATTanz_1_CG10190 and ATTanz_1_CG10540 and ATTanz_1_CG11260 and ATTanz_1_CG11350 and ATTanz_1_1G15490 and ATTanz_1_1G42390 and ATTanz_1_1G59910 and ATTanz_1_1G70640 and ATTanz_1_2G14190 and ATTanz_1_2G29960 and ATTanz_1_3G30260 and ATTanz_1_4G28350 and ATTanz_1_5G66040 and AtCg00070 and AtCg00080 and AtCg00220 and AtCg00270 and AtCg00300 and AtCg00550 and AtCg00560 and AtCg00570 and AtCg00580 and AtCg00690 and AtCg00700 | -
photosystem II | 2 H2O, water [chloroplast] + 4 H+, proton [chloroplast] + 4 Photon [chloroplast] + 2 Plastoquinone-9 [chloroplast] + 0.00847227 prot_G00024 [chloroplast] + 0.00585607 prot_G00137 [chloroplast] + 0.00852701 prot_G00232 [chloroplast] + 0.0043989 prot_G00284 [chloroplast] + 0.00411388 prot_G00503 [chloroplast] + 0.00354605 prot_G00579 [chloroplast] + 0.0105973 prot_G00800 [chloroplast] + 0.00334461 prot_G00816 [chloroplast] + 0.00747528 prot_G01199 [chloroplast] + 0.0162694 prot_G01576 [chloroplast] + 0.0118793 prot_G01589 [chloroplast] + 0.0033811 prot_G01664 [chloroplast] + 0.0266649 prot_G01696 [chloroplast] + 0.0144323 prot_P56761 [chloroplast] + 0.00342562 prot_P56779 [chloroplast] + 0.00150243 prot_P56781 [chloroplast] + 0.0025454 prot_P56782 [chloroplast] + 0.00239724 prot_P56790 [chloroplast] + 0.00163125 prot_P60129 [chloroplast] + 0.00139477 prot_P61839 [chloroplast] + 0.00161446 prot_P62095 [chloroplast] + 0.00152104 prot_P62100 [chloroplast] + 0.00138054 prot_P62109 [chloroplast] + 0.00172321 prot_P62113 [chloroplast] => O2, oxygen [chloroplast] + 4 H+, proton [thylakoidLumen] + 2 Plastoquinol-9 [chloroplast] | several | 1.10.3.9 | ATTanz_1_CG10300 and ATTanz_1_CG10590 and ATTanz_1_CG10730 and ATTanz_1_CG11260 and ATTanz_1_1G15490 and ATTanz_1_1G42390 and ATTanz_1_1G59910 and ATTanz_1_1G70640 and ATTanz_1_2G14190 and ATTanz_1_2G29960 and ATTanz_1_3G30260 and ATTanz_1_3G46540 and ATTanz_1_4G14150 and AtCg00070 and AtCg00080 and AtCg00220 and AtCg00270 and AtCg00300 and AtCg00550 and AtCg00560 and AtCg00570 and AtCg00580 and AtCg00690 and AtCg00700 | -
photosystem II | 2 H2O, water [chloroplast] + 4 H+, proton [chloroplast] + 4 Photon [chloroplast] + 2 Plastoquinone-9 [chloroplast] + 0.00847227 prot_G00024 [chloroplast] + 0.00585607 prot_G00137 [chloroplast] + 0.00852701 prot_G00232 [chloroplast] + 0.0043989 prot_G00284 [chloroplast] + 0.00411388 prot_G00503 [chloroplast] + 0.00354605 prot_G00579 [chloroplast] + 0.0105973 prot_G00800 [chloroplast] + 0.00334461 prot_G00816 [chloroplast] + 0.00747528 prot_G01199 [chloroplast] + 0.0266649 prot_G01619 [chloroplast] + 0.0033811 prot_G01636 [chloroplast] + 0.0118793 prot_G01706 [chloroplast] + 0.0170967 prot_G01717 [chloroplast] + 0.0144323 prot_P56761 [chloroplast] + 0.00342562 prot_P56779 [chloroplast] + 0.00150243 prot_P56781 [chloroplast] + 0.0025454 prot_P56782 [chloroplast] + 0.00239724 prot_P56790 [chloroplast] + 0.00163125 prot_P60129 [chloroplast] + 0.00139477 prot_P61839 [chloroplast] + 0.00161446 prot_P62095 [chloroplast] + 0.00152104 prot_P62100 [chloroplast] + 0.00138054 prot_P62109 [chloroplast] + 0.00172321 prot_P62113 [chloroplast] => O2, oxygen [chloroplast] + 4 H+, proton [thylakoidLumen] + 2 Plastoquinol-9 [chloroplast] | several | 1.10.3.9 | ATTanz_1_CG10190 and ATTanz_1_CG10500 and ATTanz_1_CG11040 and ATTanz_1_CG11150 and ATTanz_1_1G15490 and ATTanz_1_1G42390 and ATTanz_1_1G59910 and ATTanz_1_1G70640 and ATTanz_1_2G14190 and ATTanz_1_2G29960 and ATTanz_1_3G30260 and ATTanz_1_3G46540 and ATTanz_1_4G14150 and AtCg00070 and AtCg00080 and AtCg00220 and AtCg00270 and AtCg00300 and AtCg00550 and AtCg00560 and AtCg00570 and AtCg00580 and AtCg00690 and AtCg00700 | -
photosystem II | 2 H2O, water [chloroplast] + 4 H+, proton [chloroplast] + 4 Photon [chloroplast] + 2 Plastoquinone-9 [chloroplast] + 0.00847227 prot_G00024 [chloroplast] + 0.00585607 prot_G00137 [chloroplast] + 0.00852701 prot_G00232 [chloroplast] + 0.0043989 prot_G00284 [chloroplast] + 0.00411388 prot_G00503 [chloroplast] + 0.00354605 prot_G00579 [chloroplast] + 0.0105973 prot_G00800 [chloroplast] + 0.00334461 prot_G00816 [chloroplast] + 0.00747528 prot_G01199 [chloroplast] + 0.0170967 prot_G01601 [chloroplast] + 0.0266649 prot_G01619 [chloroplast] + 0.0118793 prot_G01706 [chloroplast] + 0.0033811 prot_G01740 [chloroplast] + 0.0144323 prot_P56761 [chloroplast] + 0.00342562 prot_P56779 [chloroplast] + 0.00150243 prot_P56781 [chloroplast] + 0.0025454 prot_P56782 [chloroplast] + 0.00239724 prot_P56790 [chloroplast] + 0.00163125 prot_P60129 [chloroplast] + 0.00139477 prot_P61839 [chloroplast] + 0.00161446 prot_P62095 [chloroplast] + 0.00152104 prot_P62100 [chloroplast] + 0.00138054 prot_P62109 [chloroplast] + 0.00172321 prot_P62113 [chloroplast] => O2, oxygen [chloroplast] + 4 H+, proton [thylakoidLumen] + 2 Plastoquinol-9 [chloroplast] | several | 1.10.3.9 | ATTanz_1_CG10190 and ATTanz_1_CG10500 and ATTanz_1_CG11030 and ATTanz_1_CG11160 and ATTanz_1_1G15490 and ATTanz_1_1G42390 and ATTanz_1_1G59910 and ATTanz_1_1G70640 and ATTanz_1_2G14190 and ATTanz_1_2G29960 and ATTanz_1_3G30260 and ATTanz_1_3G46540 and ATTanz_1_4G14150 and AtCg00070 and AtCg00080 and AtCg00220 and AtCg00270 and AtCg00300 and AtCg00550 and AtCg00560 and AtCg00570 and AtCg00580 and AtCg00690 and AtCg00700 | -
photosystem II | 2 H2O, water [chloroplast] + 4 H+, proton [chloroplast] + 4 Photon [chloroplast] + 2 Plastoquinone-9 [chloroplast] + 0.00847227 prot_G00024 [chloroplast] + 0.00585607 prot_G00137 [chloroplast] + 0.00852701 prot_G00232 [chloroplast] + 0.0043989 prot_G00284 [chloroplast] + 0.00411388 prot_G00503 [chloroplast] + 0.00354605 prot_G00579 [chloroplast] + 0.0105973 prot_G00800 [chloroplast] + 0.00334461 prot_G00816 [chloroplast] + 0.00747528 prot_G01199 [chloroplast] + 0.0033811 prot_G01568 [chloroplast] + 0.0266649 prot_G01619 [chloroplast] + 0.0170967 prot_G01673 [chloroplast] + 0.0118793 prot_G01706 [chloroplast] + 0.0144323 prot_P56761 [chloroplast] + 0.00342562 prot_P56779 [chloroplast] + 0.00150243 prot_P56781 [chloroplast] + 0.0025454 prot_P56782 [chloroplast] + 0.00239724 prot_P56790 [chloroplast] + 0.00163125 prot_P60129 [chloroplast] + 0.00139477 prot_P61839 [chloroplast] + 0.00161446 prot_P62095 [chloroplast] + 0.00152104 prot_P62100 [chloroplast] + 0.00138054 prot_P62109 [chloroplast] + 0.00172321 prot_P62113 [chloroplast] => O2, oxygen [chloroplast] + 4 H+, proton [thylakoidLumen] + 2 Plastoquinol-9 [chloroplast] | several | 1.10.3.9 | ATTanz_1_CG10190 and ATTanz_1_CG10500 and ATTanz_1_CG10940 and ATTanz_1_CG11250 and ATTanz_1_1G15490 and ATTanz_1_1G42390 and ATTanz_1_1G59910 and ATTanz_1_1G70640 and ATTanz_1_2G14190 and ATTanz_1_2G29960 and ATTanz_1_3G30260 and ATTanz_1_3G46540 and ATTanz_1_4G14150 and AtCg00070 and AtCg00080 and AtCg00220 and AtCg00270 and AtCg00300 and AtCg00550 and AtCg00560 and AtCg00570 and AtCg00580 and AtCg00690 and AtCg00700 | -
photosystem II | 2 H2O, water [chloroplast] + 4 H+, proton [chloroplast] + 4 Photon [chloroplast] + 2 Plastoquinone-9 [chloroplast] + 0.00847227 prot_G00024 [chloroplast] + 0.00585607 prot_G00137 [chloroplast] + 0.00852701 prot_G00232 [chloroplast] + 0.0043989 prot_G00284 [chloroplast] + 0.00411388 prot_G00503 [chloroplast] + 0.00354605 prot_G00579 [chloroplast] + 0.0105973 prot_G00800 [chloroplast] + 0.00334461 prot_G00816 [chloroplast] + 0.00747528 prot_G01199 [chloroplast] + 0.0266649 prot_G01619 [chloroplast] + 0.0170967 prot_G01639 [chloroplast] + 0.0033811 prot_G01664 [chloroplast] + 0.0118793 prot_G01706 [chloroplast] + 0.0144323 prot_P56761 [chloroplast] + 0.00342562 prot_P56779 [chloroplast] + 0.00150243 prot_P56781 [chloroplast] + 0.0025454 prot_P56782 [chloroplast] + 0.00239724 prot_P56790 [chloroplast] + 0.00163125 prot_P60129 [chloroplast] + 0.00139477 prot_P61839 [chloroplast] + 0.00161446 prot_P62095 [chloroplast] + 0.00152104 prot_P62100 [chloroplast] + 0.00138054 prot_P62109 [chloroplast] + 0.00172321 prot_P62113 [chloroplast] => O2, oxygen [chloroplast] + 4 H+, proton [thylakoidLumen] + 2 Plastoquinol-9 [chloroplast] | several | 1.10.3.9 | ATTanz_1_CG10190 and ATTanz_1_CG10500 and ATTanz_1_CG10930 and ATTanz_1_CG11260 and ATTanz_1_1G15490 and ATTanz_1_1G42390 and ATTanz_1_1G59910 and ATTanz_1_1G70640 and ATTanz_1_2G14190 and ATTanz_1_2G29960 and ATTanz_1_3G30260 and ATTanz_1_3G46540 and ATTanz_1_4G14150 and AtCg00070 and AtCg00080 and AtCg00220 and AtCg00270 and AtCg00300 and AtCg00550 and AtCg00560 and AtCg00570 and AtCg00580 and AtCg00690 and AtCg00700 | -
photosystem II | 2 H2O, water [chloroplast] + 4 H+, proton [chloroplast] + 4 Photon [chloroplast] + 2 Plastoquinone-9 [chloroplast] + 0.00847227 prot_G00024 [chloroplast] + 0.00585607 prot_G00137 [chloroplast] + 0.00852701 prot_G00232 [chloroplast] + 0.0043989 prot_G00284 [chloroplast] + 0.00411388 prot_G00503 [chloroplast] + 0.00354605 prot_G00579 [chloroplast] + 0.0105973 prot_G00800 [chloroplast] + 0.00334461 prot_G00816 [chloroplast] + 0.00747528 prot_G01199 [chloroplast] + 0.0162694 prot_G01576 [chloroplast] + 0.0266649 prot_G01619 [chloroplast] + 0.0118793 prot_G01706 [chloroplast] + 0.0033811 prot_G01722 [chloroplast] + 0.0144323 prot_P56761 [chloroplast] + 0.00342562 prot_P56779 [chloroplast] + 0.00150243 prot_P56781 [chloroplast] + 0.0025454 prot_P56782 [chloroplast] + 0.00239724 prot_P56790 [chloroplast] + 0.00163125 prot_P60129 [chloroplast] + 0.00139477 prot_P61839 [chloroplast] + 0.00161446 prot_P62095 [chloroplast] + 0.00152104 prot_P62100 [chloroplast] + 0.00138054 prot_P62109 [chloroplast] + 0.00172321 prot_P62113 [chloroplast] => O2, oxygen [chloroplast] + 4 H+, proton [thylakoidLumen] + 2 Plastoquinol-9 [chloroplast] | several | 1.10.3.9 | ATTanz_1_CG10190 and ATTanz_1_CG10500 and ATTanz_1_CG10730 and ATTanz_1_CG11460 and ATTanz_1_1G15490 and ATTanz_1_1G42390 and ATTanz_1_1G59910 and ATTanz_1_1G70640 and ATTanz_1_2G14190 and ATTanz_1_2G29960 and ATTanz_1_3G30260 and ATTanz_1_3G46540 and ATTanz_1_4G14150 and AtCg00070 and AtCg00080 and AtCg00220 and AtCg00270 and AtCg00300 and AtCg00550 and AtCg00560 and AtCg00570 and AtCg00580 and AtCg00690 and AtCg00700 | -

Subsystem: Lightreactions